iECO103_1326 (pascalaldo/bigg_models_data): 4 hydroxyphenylacetate catabolism
Organism: an organism or community that the file does not name
9 reactions and 8 genes.

1. 4 hydroxyphenylacetate 3 monooxygenase nadh, EC 1.14.14.9
   Nicotinamide adenine dinucleotide - reduced + O2 + H+ + 4-Hydroxyphenylacetate → Nicotinamide adenine dinucleotide + 3-4-Dihydroxyphenylacetate + H2O  (cytosol)
   Genes: ECO103_5127 or ECO103_5128

2. 3 4 dihydroxyphenylacetate 2 3 dioxygenase, EC 1.13.11.15
   O2 + 3-4-Dihydroxyphenylacetate → 2-Hydroxy-5-carboxymethylmuconate-Semialdehyde + H+  (cytosol)
   Genes: ECO103_5134

3. 4 carboxy 2 hydroxymuconate 6 semialdehyde dehydrogenase, EC 1.1.1.312, 1.2.1.60
   2-Hydroxy-5-carboxymethylmuconate-Semialdehyde + Nicotinamide adenine dinucleotide + H2O → Nicotinamide adenine dinucleotide - reduced + 2 H+ + 5-Carboxymethyl-2-hydroxymuconate  (cytosol)
   Genes: ECO103_5135

4. 5 carboxymethyl 2 hydroxymuconate delta isomerase, EC 5.3.3.10
   5-Carboxymethyl-2-hydroxymuconate → 5-Carboxy-2-oxohept-3-enedioate  (cytosol)
   Genes: ECO103_5133

5. 5 carboxy 2 oxohept 3 enedioate decarboxylation
   H+ + 5-Carboxy-2-oxohept-3-enedioate → CO2 + 2-Hydroxyhepta-2-4-dienedioate  (cytosol)
   Genes: ECO103_5136

6. 2hh24dd hydratase
   H2O + 2-Hydroxyhepta-2-4-dienedioate → 4-Hydroxy-2-ketopimelate  (cytosol)
   Genes: ECO103_5132

7. 4h2kpi Lyase, EC 4.1.2.52
   4-Hydroxy-2-ketopimelate → Succinic semialdehyde + Pyruvate  (cytosol)
   Genes: ECO103_5131

8. 4 hydroxyphenylacetate 3 monooxygenase FADH2, EC 1.14.14.9
   O2 + Flavin adenine dinucleotide reduced + 4-Hydroxyphenylacetate → 3-4-Dihydroxyphenylacetate + Flavin adenine dinucleotide oxidized + H2O  (cytosol)
   Genes: ECO103_5128

9. Flavin NAD P H reductase
   Nicotinamide adenine dinucleotide - reduced + H+ + Flavin adenine dinucleotide oxidized → Flavin adenine dinucleotide reduced + Nicotinamide adenine dinucleotide  (cytosol)
   Genes: ECO103_5127

Genes: ECO103_5135, ECO103_5134, ECO103_5136, ECO103_5127, ECO103_5128, ECO103_5133, ECO103_5131, ECO103_5132